1655593.0 (lanl/friendlyNets): Fatty acid biosynthesis
Organism: OM182 bacterium BACL3 MAG-120619-bin3
35 reactions and 21 genes.
The model file names no subsystems; reactions are grouped by the subsystem or pathway that their identifiers have in BiGG, VMH, KEGG or MetaCyc, so a group may be only a fragment of its pathway.

- (R)-3-Hydroxyoctanoyl-[acyl-carrier protein] <=> (2E)-Octenoyl-[acp] + H2O in the cytosol. (3R)-3-Hydroxybutanoyl-[acyl-carrier-protein] hydro-lyase (EC 2.3.1.85, 2.3.1.86, 4.2.1.58), encoded by KRO78994.1 or KRO83095.1.
- NADH + H+ + (2E)-Octenoyl-[acp] => Octanoyl-ACP + NAD in the cytosol. Octanoyl-[acyl-carrier protein]:malonyl-CoA C-acyltransferase(decarboxylating, oxoacyl- and enoyl-reducing) (EC 1.3.1.9, 2.3.1.86), encoded by KRO84504.1.
- Octanoyl-ACP + Malonyl-acyl-carrierprotein- => CO2 + 3-oxodecanoyl-acp + ACP in the cytosol. Octanoyl-[acyl-carrier protein]:malonyl-[acyl-carrier-protein] C-acyltransferase (decarboxylating) (EC 2.3.1.179, 2.3.1.180, 2.3.1.41), encoded by KRO84299.1 or KRO80810.1 or KRO78993.1.
- (R)-3-Hydroxydecanoyl-[acyl-carrier protein] + NADP <=> 3-oxodecanoyl-acp + NADPH + H+ in the cytosol. (3R)-3-Hydroxydecanoyl-[acyl-carrier-protein]:NADP+ oxidoreductase (EC 1.1.1.100, 2.3.1.85, 2.3.1.86), encoded by KRO81757.1 or KRO84301.1.
- hexadecanoyl-acp + CoA + H+ <=> Palmitoyl-CoA + ACP in the cytosol. [Acyl-carrier-protein] acetyltransferase, encoded by KRO84302.1.
- H+ + Malonyl-CoA + ACP <=> CoA + Malonyl-acyl-carrierprotein- in the cytosol. Malonyl-CoA:[acyl-carrier-protein] S-malonyltransferase (EC 2.3.1.39, 2.3.1.85, 2.3.1.86), encoded by KRO84300.1 or KRO84302.1.
- Butyryl-ACP + Malonyl-acyl-carrierprotein- => 3-Oxohexanoyl-[acp] + CO2 + ACP in the cytosol. butyryl-[acyl-carrier protein]:malonyl-[acyl-carrier-protein] C-acyltransferase (decarboxylating) (EC 2.3.1.179, 2.3.1.180, 2.3.1.41), encoded by KRO84299.1 or KRO80810.1 or KRO78993.1.
- D-3-Hydroxyhexanoyl-[acp] + NADP <=> NADPH + 3-Oxohexanoyl-[acp] in the cytosol. (3R)-3-Hydroxyhexanoyl-[acyl-carrier-protein]:NADP+ oxidoreductase (EC 1.1.1.100, 2.3.1.85, 2.3.1.86), encoded by KRO81757.1 or KRO84301.1.
- Acetyl-CoA + ACP <=> CoA + Acetyl-ACP in the cytosol. acetyl-CoA:[acyl-carrier-protein] S-acetyltransferase (EC 2.3.1.179, 2.3.1.180, 2.3.1.38), encoded by KRO84300.1.
- Acetyl-ACP + Malonyl-acyl-carrierprotein- => CO2 + Acetoacetyl-ACP + ACP in the cytosol. Acyl-[acyl-carrier-protein]:malonyl-[acyl-carrier-protein] C-acyltransferase (decarboxylating) (EC 2.3.1.179, 2.3.1.180, 2.3.1.41), encoded by KRO84299.1 or KRO80810.1 or KRO78993.1.
- NADP + (R)-3-Hydroxybutanoyl-[acyl-carrier protein] <=> NADPH + Acetoacetyl-ACP in the cytosol. (3R)-3-Hydroxybutanoyl-[acyl-carrier protein]:NADP+ oxidoreductase (EC 1.1.1.100, 2.3.1.85, 2.3.1.86), encoded by KRO81757.1 or KRO84301.1.
- Hexanoyl-ACP + H+ + Malonyl-acyl-carrierprotein- => 3-oxooctanoyl-acp + CO2 + ACP in the cytosol. hexanoyl-[acyl-carrier protein]:malonyl-[acyl-carrier-protein] C-acyltransferase (decarboxylating) (EC 2.3.1.179, 2.3.1.180, 2.3.1.41), encoded by KRO84299.1 or KRO80810.1 or KRO78993.1.
- NADP + (R)-3-Hydroxyoctanoyl-[acyl-carrier protein] <=> NADPH + H+ + 3-oxooctanoyl-acp in the cytosol. (3R)-3-Hydroxyoctanoyl-[acyl-carrier-protein]:NADP+ oxidoreductase (EC 1.1.1.100, 2.3.1.85, 2.3.1.86), encoded by KRO81757.1 or KRO84301.1.
- Acetyl-CoA + Malonyl-acyl-carrierprotein- => Acetoacetyl-ACP + CoA + CO2 in the cytosol. FabH (EC 2.3.1.180), encoded by KRO82522.1.
- Decanoyl-ACP + Malonyl-acyl-carrierprotein- => 3-oxododecanoyl-acp + CO2 + ACP in the cytosol. Decanoyl-[acyl-carrier protein]:malonyl-[acyl-carrier-protein] C-acyltransferase (decarboxylating) (EC 2.3.1.179, 2.3.1.180, 2.3.1.41), encoded by KRO84299.1 or KRO80810.1 or KRO78993.1.
- D-3-Hydroxydodecanoyl-[acp] + NADP <=> NADPH + 3-oxododecanoyl-acp in the cytosol. (3R)-3-Hydroxydodecanoyl-[acyl-carrier-protein]:NADP+ oxidoreductase (EC 1.1.1.100, 2.3.1.85, 2.3.1.86), encoded by KRO81757.1 or KRO84301.1.
- Dodecanoyl-ACP + Malonyl-acyl-carrierprotein- => 3-oxotetradecanoyl-acp + CO2 + ACP in the cytosol. dodecanoyl-[acyl-carrier-protein]:malonyl-[acyl-carrier-protein] C-acyltransferase (decarboxylating) (EC 2.3.1.179, 2.3.1.180, 2.3.1.41), encoded by KRO84299.1 or KRO80810.1 or KRO78993.1.
- NADP + HMA <=> NADPH + 3-oxotetradecanoyl-acp in the cytosol. (3R)-3-Hydroxytetradecanoyl-[acyl-carrier-protein]:NADP+ oxidoreductase (EC 1.1.1.100, 2.3.1.85, 2.3.1.86), encoded by KRO81757.1 or KRO84301.1.
- Myristoyl-ACP + Malonyl-acyl-carrierprotein- => CO2 + 3-oxohexadecanoyl-acp + ACP in the cytosol. Tetradecanoyl-[acyl-carrier protein]:malonyl-[acyl-carrier-protein] C-acyltransferase (decarboxylating) (EC 2.3.1.179, 2.3.1.180, 2.3.1.41), encoded by KRO84299.1 or KRO80810.1 or KRO78993.1.
- R-3-hydroxypalmitoyl-acyl-carrierprotein- + NADP <=> 3-oxohexadecanoyl-acp + NADPH in the cytosol. (3R)-3-Hydroxypalmitoyl-[acyl-carrier-protein]:NADP+ oxidoreductase (EC 1.1.1.100, 2.3.1.85, 2.3.1.86), encoded by KRO81757.1 or KRO84301.1.
- (R)-3-Hydroxybutanoyl-[acyl-carrier protein] <=> But-2-enoyl-[acyl-carrier protein] + H2O in the cytosol. (3R)-3-Hydroxybutanoyl-[acyl-carrier-protein] hydro-lyase (EC 4.2.1.58), encoded by KRO83095.1 or KRO78994.1.
- NADH + 2 H+ + But-2-enoyl-[acyl-carrier protein] => NAD + Butyryl-ACP in the cytosol. Butyryl-[acyl-carrier protein]:malonyl-CoA C-acyltransferase(decarboxylating, oxoacyl- and enoyl-reducing) (EC 1.3.1.9, 2.3.1.86), encoded by KRO84504.1.
- HMA <=> (2E)-Tetradecenoyl-[acp] + H2O in the cytosol. (3R)-3-Hydroxypalmitoyl-[acyl-carrier-protein] hydro-lyase (EC 2.3.1.85, 2.3.1.86, 4.2.1.59), encoded by KRO78994.1.
- NADH + 2 H+ + (2E)-Tetradecenoyl-[acp] => NAD + Myristoyl-ACP in the cytosol. Tetradecanoyl-[acyl-carrier protein]:malonyl-CoA C-acyltransferase(decarboxylating, oxoacyl- and enoyl-reducing) (EC 1.3.1.9, 2.3.1.86), encoded by KRO84504.1.
- D-3-Hydroxyhexanoyl-[acp] <=> (2E)-Hexenoyl-[acp] + H2O in the cytosol. (3R)-3-Hydroxybutanoyl-[acyl-carrier-protein] hydro-lyase (EC 2.3.1.85, 2.3.1.86, 4.2.1.58), encoded by KRO83095.1 or KRO78994.1.
- NADH + H+ + (2E)-Hexenoyl-[acp] => NAD + Hexanoyl-ACP in the cytosol. Hexanoyl-[acyl-carrier protein]:malonyl-CoA C-acyltransferase(decarboxylating, oxoacyl- and enoyl-reducing) (EC 1.3.1.9, 2.3.1.86), encoded by KRO84504.1.
- Palmitate + ATP + CoA => PPi + AMP + H+ + Palmitoyl-CoA in the cytosol. Palmitate:CoA ligase (AMP-forming) (EC 6.2.1.3), encoded by KRO82228.1 or KRO78228.1 or KRO81806.1 or KRO83486.1 or KRO82074.1 or KRO79554.1 or KRO84450.1 or KRO82021.1 or KRO82802.1.
- D-3-Hydroxydodecanoyl-[acp] <=> H2O + (2E)-Dodecenoyl-[acp] in the cytosol. (3R)-3-Hydroxybutanoyl-[acyl-carrier-protein] hydro-lyase (EC 2.3.1.85, 2.3.1.86, 4.2.1.58), encoded by KRO83095.1 or KRO78994.1.
- (2E)-Dodecenoyl-[acp] + NADH + 2 H+ => Dodecanoyl-ACP + NAD in the cytosol. Dodecanoyl-[acyl-carrier protein]:malonyl-CoA C-acyltransferase(decarboxylating, oxoacyl- and enoyl-reducing) (EC 1.3.1.9, 2.3.1.86), encoded by KRO84504.1.
- ATP + Acetyl-CoA + H2CO3 => ADP + Phosphate + H+ + Malonyl-CoA in the cytosol. Acetyl-CoA:carbon-dioxide ligase (ADP-forming) (EC 6.4.1.2), encoded by KRO79773.1.
- R-3-hydroxypalmitoyl-acyl-carrierprotein- <=> H2O + (2E)-Hexadecenoyl-[acp] in the cytosol. (3R)-3-Hydroxypalmitoyl-[acyl-carrier-protein] hydro-lyase (EC 2.3.1.85, 2.3.1.86, 4.2.1.61), encoded by KRO83095.1 or KRO78994.1.
- (2E)-Hexadecenoyl-[acp] + NADH + H+ => NAD + hexadecanoyl-acp in the cytosol. Hexadecanoyl-[acyl-carrier protein]:malonyl-CoA C-acyltransferase(decarboxylating, oxoacyl- and enoyl-reducing) (EC 1.3.1.9, 2.3.1.86), encoded by KRO84504.1.
- (R)-3-Hydroxydecanoyl-[acyl-carrier protein] <=> H2O + H+ + (2E)-Decenoyl-[acp] in the cytosol. (3R)-3-Hydroxybutanoyl-[acyl-carrier-protein] hydro-lyase (EC 2.3.1.85, 2.3.1.86, 4.2.1.58), encoded by KRO78994.1.
- (2E)-Decenoyl-[acp] + NADH + 2 H+ => NAD + Decanoyl-ACP in the cytosol. Decanoyl-[acyl-carrier protein]:malonyl-CoA C-acyltransferase(decarboxylating, oxoacyl- and enoyl-reducing) (EC 1.3.1.9, 2.3.1.86), encoded by KRO84504.1.
- (2E)-Decenoyl-[acp] <=> cis-3-Decenoyl-[acyl-carrier protein] in the cytosol. decenoyl-[acyl-carrier-protein] delta2-trans-delta3-cis-isomerase (EC 5.3.3.14), encoded by KRO78994.1 or KRO78994.1.